Pathway: Fatty acid metabolism - Enterococcus montenegrensis
KEGG pathway ems01212
Organism: Enterococcus montenegrensis (Prokaryotes > Bacteria > Bacilli > Enterococcus)
Genes are placed on KEGG's reference pathway by orthology. The organism may not use every step.
Only part of this genome's gene assignments is listed here.
Class: Pathway map

Fatty acid biosynthesis, elongation (module M00083, complete in this genome)
1) Acetyl-[acyl-carrier protein] + Malonyl-[acyl-carrier protein] => Acetoacetyl-[acp]. Acetyl-[acyl-carrier protein] + Malonyl-[acyl-carrier protein] <=> Acetoacetyl-[acp] + CO2 + Acyl-carrier protein (R04355, EC 2.3.1.179). Catalysed by 3-oxoacyl-[acyl-carrier-protein] synthase II: fabF (P3T75_07665).
2) Acetoacetyl-[acp] => (3R)-3-Hydroxybutanoyl-[acyl-carrier protein]. (3R)-3-Hydroxybutanoyl-[acyl-carrier protein] + NADP+ <=> Acetoacetyl-[acp] + NADPH + H+ (R04533, EC 1.1.1.100). Catalysed by 3-oxoacyl-[acyl-carrier protein] reductase: fabG (P3T75_07670), P3T75_12320, P3T75_12870.
3) (3R)-3-Hydroxybutanoyl-[acyl-carrier protein] => But-2-enoyl-[acyl-carrier protein]. (3R)-3-Hydroxybutanoyl-[acyl-carrier protein] <=> But-2-enoyl-[acyl-carrier protein] + H2O (R04428, EC 4.2.1.59). Catalysed by 3-hydroxyacyl-[acyl-carrier-protein] dehydratase: P3T75_06245, fabZ (P3T75_07655).
4) But-2-enoyl-[acyl-carrier protein] => Butyryl-[acp]. Butyryl-[acp] + NAD+ <=> But-2-enoyl-[acyl-carrier protein] + NADH + H+ (R04429, EC 1.3.1.9). Catalysed by enoyl-[acyl-carrier protein] reductase I: fabI (P3T75_06240). Alternatively: Butyryl-[acp] + NADP+ <=> But-2-enoyl-[acyl-carrier protein] + NADPH + H+ (R04430, EC 1.3.1.10). Catalysed by enoyl-[acyl-carrier protein] reductase I: fabI.
5) Butyryl-[acp] + Malonyl-[acyl-carrier protein] => 3-Oxohexanoyl-[acp]. Butyryl-[acp] + Malonyl-[acyl-carrier protein] <=> 3-Oxohexanoyl-[acp] + CO2 + Acyl-carrier protein (R04952, EC 2.3.1.179). Catalysed by 3-oxoacyl-[acyl-carrier-protein] synthase II: fabF.
6) 3-Oxohexanoyl-[acp] => (3R)-3-Hydroxyhexanoyl-[acyl-carrier protein]. (3R)-3-Hydroxyhexanoyl-[acyl-carrier protein] + NADP+ <=> 3-Oxohexanoyl-[acp] + NADPH + H+ (R04953, EC 1.1.1.100). Catalysed by 3-oxoacyl-[acyl-carrier protein] reductase: fabG, P3T75_12320, P3T75_12870.
7) (3R)-3-Hydroxyhexanoyl-[acyl-carrier protein] => trans-Hex-2-enoyl-[acp]. (3R)-3-Hydroxyhexanoyl-[acyl-carrier protein] <=> trans-Hex-2-enoyl-[acp] + H2O (R04954, EC 4.2.1.59). Catalysed by 3-hydroxyacyl-[acyl-carrier-protein] dehydratase: P3T75_06245, fabZ.
8) trans-Hex-2-enoyl-[acp] => Hexanoyl-[acp]. Hexanoyl-[acp] + NAD+ <=> trans-Hex-2-enoyl-[acp] + NADH + H+ (R04955, EC 1.3.1.9). Catalysed by enoyl-[acyl-carrier protein] reductase I: fabI. Alternatively: Hexanoyl-[acp] + NADP+ <=> trans-Hex-2-enoyl-[acp] + NADPH + H+ (R04956, EC 1.3.1.10). Catalysed by enoyl-[acyl-carrier protein] reductase I: fabI.
9) Hexanoyl-[acp] + Malonyl-[acyl-carrier protein] => 3-Oxooctanoyl-[acp]. Hexanoyl-[acp] + Malonyl-[acyl-carrier protein] <=> 3-Oxooctanoyl-[acp] + CO2 + Acyl-carrier protein (R04957, EC 2.3.1.179). Catalysed by 3-oxoacyl-[acyl-carrier-protein] synthase II: fabF.
10) 3-Oxooctanoyl-[acp] => (3R)-3-Hydroxyoctanoyl-[acyl-carrier protein]. (3R)-3-Hydroxyoctanoyl-[acyl-carrier protein] + NADP+ <=> 3-Oxooctanoyl-[acp] + NADPH + H+ (R04536, EC 1.1.1.100). Catalysed by 3-oxoacyl-[acyl-carrier protein] reductase: fabG, P3T75_12320, P3T75_12870.
11) (3R)-3-Hydroxyoctanoyl-[acyl-carrier protein] => trans-Oct-2-enoyl-[acp]. (3R)-3-Hydroxyoctanoyl-[acyl-carrier protein] <=> trans-Oct-2-enoyl-[acp] + H2O (R04537, EC 4.2.1.59). Catalysed by 3-hydroxyacyl-[acyl-carrier-protein] dehydratase: P3T75_06245, fabZ.
12) trans-Oct-2-enoyl-[acp] => Octanoyl-[acp]. Octanoyl-[acp] + NAD+ <=> trans-Oct-2-enoyl-[acp] + NADH + H+ (R04958, EC 1.3.1.9). Catalysed by enoyl-[acyl-carrier protein] reductase I: fabI. Alternatively: Octanoyl-[acp] + NADP+ <=> trans-Oct-2-enoyl-[acp] + NADPH + H+ (R04959, EC 1.3.1.10). Catalysed by enoyl-[acyl-carrier protein] reductase I: fabI.
13) Octanoyl-[acp] + Malonyl-[acyl-carrier protein] => 3-Oxodecanoyl-[acp]. Octanoyl-[acp] + Malonyl-[acyl-carrier protein] <=> 3-Oxodecanoyl-[acp] + CO2 + Acyl-carrier protein (R04960, EC 2.3.1.179). Catalysed by 3-oxoacyl-[acyl-carrier-protein] synthase II: fabF.
14) 3-Oxodecanoyl-[acp] => (3R)-3-Hydroxydecanoyl-[acyl-carrier protein]. (3R)-3-Hydroxydecanoyl-[acyl-carrier protein] + NADP+ <=> 3-Oxodecanoyl-[acp] + NADPH (R04534, EC 1.1.1.100). Catalysed by 3-oxoacyl-[acyl-carrier protein] reductase: fabG, P3T75_12320, P3T75_12870.
15) (3R)-3-Hydroxydecanoyl-[acyl-carrier protein] => trans-Dec-2-enoyl-[acp]. (3R)-3-Hydroxydecanoyl-[acyl-carrier protein] <=> trans-Dec-2-enoyl-[acp] + H2O (R04535, EC 4.2.1.59). Catalysed by 3-hydroxyacyl-[acyl-carrier-protein] dehydratase: P3T75_06245, fabZ.
16) trans-Dec-2-enoyl-[acp] => Decanoyl-[acp]. Decanoyl-[acp] + NAD+ <=> trans-Dec-2-enoyl-[acp] + NADH + H+ (R04961, EC 1.3.1.9). Catalysed by enoyl-[acyl-carrier protein] reductase I: fabI. Alternatively: Decanoyl-[acp] + NADP+ <=> trans-Dec-2-enoyl-[acp] + NADPH + H+ (R04962, EC 1.3.1.10). Catalysed by enoyl-[acyl-carrier protein] reductase I: fabI.
17) Decanoyl-[acp] + Malonyl-[acyl-carrier protein] => 3-Oxododecanoyl-[acp]. Decanoyl-[acp] + Malonyl-[acyl-carrier protein] <=> 3-Oxododecanoyl-[acp] + CO2 + Acyl-carrier protein (R04963, EC 2.3.1.179). Catalysed by 3-oxoacyl-[acyl-carrier-protein] synthase II: fabF.
18) 3-Oxododecanoyl-[acp] => (3R)-3-Hydroxydodecanoyl-[acyl-carrier protein]. (3R)-3-Hydroxydodecanoyl-[acyl-carrier protein] + NADP+ <=> 3-Oxododecanoyl-[acp] + NADPH + H+ (R04964, EC 1.1.1.100). Catalysed by 3-oxoacyl-[acyl-carrier protein] reductase: fabG, P3T75_12320, P3T75_12870.
19) (3R)-3-Hydroxydodecanoyl-[acyl-carrier protein] => trans-Dodec-2-enoyl-[acp]. (3R)-3-Hydroxydodecanoyl-[acyl-carrier protein] <=> trans-Dodec-2-enoyl-[acp] + H2O (R04965, EC 4.2.1.59). Catalysed by 3-hydroxyacyl-[acyl-carrier-protein] dehydratase: P3T75_06245, fabZ.
20) trans-Dodec-2-enoyl-[acp] => Dodecanoyl-[acyl-carrier protein]. Dodecanoyl-[acyl-carrier protein] + NAD+ <=> trans-Dodec-2-enoyl-[acp] + NADH + H+ (R04724, EC 1.3.1.9). Catalysed by enoyl-[acyl-carrier protein] reductase I: fabI. Alternatively: Dodecanoyl-[acyl-carrier protein] + NADP+ <=> trans-Dodec-2-enoyl-[acp] + NADPH + H+ (R04725, EC 1.3.1.10). Catalysed by enoyl-[acyl-carrier protein] reductase I: fabI.
21) Dodecanoyl-[acyl-carrier protein] + Malonyl-[acyl-carrier protein] => 3-Oxotetradecanoyl-[acp]. Dodecanoyl-[acyl-carrier protein] + Malonyl-[acyl-carrier protein] <=> 3-Oxotetradecanoyl-[acp] + CO2 + Acyl-carrier protein (R04726, EC 2.3.1.179). Catalysed by 3-oxoacyl-[acyl-carrier-protein] synthase II: fabF.
22) 3-Oxotetradecanoyl-[acp] => (3R)-3-Hydroxytetradecanoyl-[acyl-carrier protein]. (3R)-3-Hydroxytetradecanoyl-[acyl-carrier protein] + NADP+ <=> 3-Oxotetradecanoyl-[acp] + NADPH + H+ (R04566, EC 1.1.1.100). Catalysed by 3-oxoacyl-[acyl-carrier protein] reductase: fabG, P3T75_12320, P3T75_12870.
23) (3R)-3-Hydroxytetradecanoyl-[acyl-carrier protein] => trans-Tetradec-2-enoyl-[acp]. (3R)-3-Hydroxytetradecanoyl-[acyl-carrier protein] <=> trans-Tetradec-2-enoyl-[acp] + H2O (R04568, EC 4.2.1.59). Catalysed by 3-hydroxyacyl-[acyl-carrier-protein] dehydratase: P3T75_06245, fabZ.
24) trans-Tetradec-2-enoyl-[acp] => Tetradecanoyl-[acp]. Tetradecanoyl-[acp] + NAD+ <=> trans-Tetradec-2-enoyl-[acp] + NADH + H+ (R04966, EC 1.3.1.9). Catalysed by enoyl-[acyl-carrier protein] reductase I: fabI. Alternatively: Tetradecanoyl-[acp] + NADP+ <=> trans-Tetradec-2-enoyl-[acp] + NADPH + H+ (R04967, EC 1.3.1.10). Catalysed by enoyl-[acyl-carrier protein] reductase I: fabI.
25) Tetradecanoyl-[acp] + Malonyl-[acyl-carrier protein] => 3-Oxohexadecanoyl-[acp]. Tetradecanoyl-[acp] + Malonyl-[acyl-carrier protein] <=> 3-Oxohexadecanoyl-[acp] + CO2 + Acyl-carrier protein (R04968, EC 2.3.1.179). Catalysed by 3-oxoacyl-[acyl-carrier-protein] synthase II: fabF.
26) 3-Oxohexadecanoyl-[acp] => (3R)-3-Hydroxypalmitoyl-[acyl-carrier protein]. (3R)-3-Hydroxypalmitoyl-[acyl-carrier protein] + NADP+ <=> 3-Oxohexadecanoyl-[acp] + NADPH + H+ (R04543, EC 1.1.1.100). Catalysed by 3-oxoacyl-[acyl-carrier protein] reductase: fabG, P3T75_12320, P3T75_12870.
27) (3R)-3-Hydroxypalmitoyl-[acyl-carrier protein] => trans-Hexadec-2-enoyl-[acp]. (3R)-3-Hydroxypalmitoyl-[acyl-carrier protein] <=> trans-Hexadec-2-enoyl-[acp] + H2O (R04544, EC 4.2.1.59). Catalysed by 3-hydroxyacyl-[acyl-carrier-protein] dehydratase: P3T75_06245, fabZ.
28) trans-Hexadec-2-enoyl-[acp] => Hexadecanoyl-[acp]. Hexadecanoyl-[acp] + NAD+ <=> trans-Hexadec-2-enoyl-[acp] + NADH + H+ (R04969, EC 1.3.1.9). Catalysed by enoyl-[acyl-carrier protein] reductase I: fabI. Alternatively: Hexadecanoyl-[acp] + NADP+ <=> trans-Hexadec-2-enoyl-[acp] + NADPH + H+ (R04970, EC 1.3.1.10). Catalysed by enoyl-[acyl-carrier protein] reductase I: fabI.

Fatty acid biosynthesis, initiation (module M00082, complete in this genome)
1) Acetyl-CoA => Malonyl-CoA. ATP + Acetyl-CoA + HCO3- <=> ADP + Orthophosphate + Malonyl-CoA (R00742, EC 6.4.1.2). Catalysed by acetyl-CoA carboxylase, biotin carboxylase subunit: P3T75_07650; acetyl-CoA carboxylase carboxyl transferase subunit alpha: P3T75_07640; acetyl-CoA carboxylase carboxyl transferase subunit beta: accD (P3T75_07645); acetyl-CoA carboxylase biotin carboxyl carrier protein: accB (P3T75_07660).
2) Malonyl-CoA => Malonyl-[acyl-carrier protein]. Malonyl-CoA + Acyl-carrier protein <=> CoA + Malonyl-[acyl-carrier protein] (R01626, EC 2.3.1.39). Catalysed by [acyl-carrier-protein] S-malonyltransferase: fabD (P3T75_07675).
3) From the substrate of step 1: Acetyl-CoA => Acetyl-[acyl-carrier protein]. Reaction R01624.
4) Acetyl-[acyl-carrier protein] + Malonyl-[acyl-carrier protein] => Acetoacetyl-[acp]. Reaction R04355 (fabF), as in step 1 of module M00083.
Alternative to steps 3-4: Acetyl-CoA + Malonyl-[acyl-carrier protein] => Acetoacetyl-[acp]. Acetyl-CoA + Malonyl-[acyl-carrier protein] <=> Acetoacetyl-[acp] + CoA + CO2 (R10707, EC 2.3.1.180). Catalysed by 3-oxoacyl-[acyl-carrier-protein] synthase III: P3T75_07685.

Further reactions
Hexadecanoyl-[acp] => 3-Oxostearoyl-[acp]. Hexadecanoyl-[acp] + Malonyl-[acyl-carrier protein] <=> 3-Oxostearoyl-[acp] + Acyl-carrier protein + CO2 (R07762, EC 2.3.1.179). Catalysed by 3-oxoacyl-[acyl-carrier-protein] synthase II: fabF.
3-Oxostearoyl-[acp] => (3R)-3-Hydroxyoctadecanoyl-[acyl-carrier protein]. 3-Oxostearoyl-[acp] + NADPH + H+ <=> (3R)-3-Hydroxyoctadecanoyl-[acyl-carrier protein] + NADP+ (R07763, EC 1.1.1.100). Catalysed by 3-oxoacyl-[acyl-carrier protein] reductase: fabG, P3T75_12320, P3T75_12870.
(3R)-3-Hydroxyoctadecanoyl-[acyl-carrier protein] => (2E)-Octadecenoyl-[acp]. (3R)-3-Hydroxyoctadecanoyl-[acyl-carrier protein] <=> (2E)-Octadecenoyl-[acp] + H2O (R07764, EC 2.3.1.-, 4.2.1.-). Catalysed by 3-hydroxyacyl-[acyl-carrier-protein] dehydratase: P3T75_06245, fabZ.
(2E)-Octadecenoyl-[acp] => Octadecanoyl-[acyl-carrier protein]. (2E)-Octadecenoyl-[acp] + NADH + H+ <=> Octadecanoyl-[acyl-carrier protein] + NAD+ (R07765, EC 1.3.1.9). Catalysed by enoyl-[acyl-carrier protein] reductase I: fabI.

Modules complete in this genome
Fatty acid biosynthesis, initiation (M00082)
Fatty acid biosynthesis, elongation (M00083)
